One subsystem of AGORA2 Enterococcus faecalis B15725, a genome-scale metabolic model of Enterococcus faecalis B15725, version 2.01: 30 reactions and 36 genes.

1. 6-phospho-beta-glucosidase, EC 3.2.1.86
   H2O + Salicin 6-phosphate -> 2-(Hydroxymethyl)phenol + D-Glucose 6-phosphate  (cytosol)
   Genes: Q93_RS10685 or Q93_RS10780 or Q93_RS14255 or Q93_RS12460 or Q93_RS13290 or Q93_RS07455 or Q93_RS10775

2. alpha-D-Glucose 6-phosphate ketol-isomerase, EC 5.3.1.9
   D-Glucose 6-phosphate <-> beta-D-glucose 6-phosphate  (cytosol)
   Genes: Q93_RS13315

3. beta-D-Glucose 6-phosphate ketol-isomerase, EC 5.3.1.9
   beta-D-glucose 6-phosphate <-> D-Fructose 6-phosphate  (cytosol)
   Genes: Q93_RS13315

4. Phosphofructokinase, EC 2.7.1.11
   ATP + D-Fructose 6-phosphate -> ADP + D-Fructose 1,6-bisphosphate + H+  (cytosol)
   Genes: 1151186.3.3003_22.peg

5. Fructose-Bisphosphate Aldolase, EC 4.1.2.13
   D-Fructose 1,6-bisphosphate <-> Dihydroxyacetone phosphate + Glyceraldehyde 3-phosphate  (cytosol)
   Genes: 1151186.3.843_5.peg

6. Triose-Phosphate Isomerase, EC 5.3.1.1
   Dihydroxyacetone phosphate <-> Glyceraldehyde 3-phosphate  (cytosol)
   Genes: 1151186.3.148_45.peg

7. Glyceraldehyde-3-Phosphate Dehydrogenase, EC 1.2.1.12, 1.2.1.59
   Glyceraldehyde 3-phosphate + NAD+ + phosphate <-> 3-Phospho-D-glyceroyl phosphate + H+ + NADH  (cytosol)

8. Phosphoglycerate Kinase, EC 2.7.2.3
   3-Phospho-D-glycerate + ATP <-> 3-Phospho-D-glyceroyl phosphate + ADP  (cytosol)
   Genes: 1151186.3.149_30.peg

9. Fructose-Bisphosphatase, EC 3.1.3.11
   D-Fructose 1,6-bisphosphate + H2O -> D-Fructose 6-phosphate + phosphate  (cytosol)
   Genes: 1151186.3.1175_9.peg

10. Glucose-6-Phosphate Isomerase, EC 5.3.1.9
   D-Glucose 6-phosphate <-> D-Fructose 6-phosphate  (cytosol)
   Genes: 1151186.3.1086_27.peg

11. phosphoglucomutase, EC 5.4.2.2
   beta D-Glucose 1-phosphate <-> beta-D-glucose 6-phosphate  (cytosol)
   Genes: Q93_RS15955 or Q93_RS08125

12. Phosphoglucomutase, EC 5.4.2.2, 5.4.2.5, 5.4.2.8
   D-Glucose 1-phosphate <-> D-Glucose 6-phosphate  (cytosol)

13. Salicin 6 phosphate glucohydrolase, EC 3.2.1.86
   H2O + Salicin 6-phosphate -> 2-(Hydroxymethyl)phenol + beta-D-glucose 6-phosphate  (cytosol)
   Genes: Q93_RS12460 or Q93_RS14255 or Q93_RS10780 or Q93_RS10685 or Q93_RS10775 or Q93_RS07455 or Q93_RS13290

14. Arbutin 6-phosphate glucohydrolase, EC 3.2.1.86
   Arbutin 6-phosphate + H2O -> D-Glucose 6-phosphate + Hydroquinone  (cytosol)
   Genes: Q93_RS10685 or Q93_RS10780 or Q93_RS14255 or Q93_RS12460 or Q93_RS13290 or Q93_RS07455 or Q93_RS10775

15. Arbutin 6-phosphate glucohydrolase, EC 3.2.1.86
   Arbutin 6-phosphate + H2O -> beta-D-glucose 6-phosphate + Hydroquinone  (cytosol)
   Genes: Q93_RS10780 or Q93_RS14255 or Q93_RS12460 or Q93_RS10685 or Q93_RS07455 or Q93_RS10775 or Q93_RS13290

16. Acetyl Coenzyme A Synthetase, EC 6.2.1.1
   Acetate + ATP + CoA -> Acetyl-CoA + AMP + Diphosphate  (cytosol)

17. pyruvate dehydrogenase (dihydrolipoamide) reversible, EC 2.3.1.12
   S-Acetyldihydrolipoamide + CoA <-> Acetyl-CoA + dihydrolipoamide  (cytosol)
   Genes: Q93_RS13015

18. pyruvate dehydrogenase (dihydrolipoamide dehydrogenase), EC 1.8.1.4
   dihydrolipoamide + NAD+ -> H+ + lipoamide + NADH  (cytosol)
   Genes: Q93_RS14510 or Q93_RS13020

19. alcohol dehydrogenase (ethanol), EC 1.1.1.1, 1.1.1.71
   Ethanol + NAD+ <-> Acetaldehyde + H+ + NADH  (cytosol)
   Genes: Q93_RS14390 or Q93_RS16230 or Q93_RS04145

20. 6-phospho-beta-glucosidase, EC 3.2.1.86
   6-Phospho-beta-D-glucosyl-(1,4)-D-glucose + H2O -> D-Glucose 6-phosphate + D-glucose  (cytosol)
   Genes: Q93_RS12460 or Q93_RS10780 or Q93_RS14255 or Q93_RS10685 or Q93_RS10775 or Q93_RS07455 or Q93_RS13290

21. aldose 1-epimerase (glucose), reversible, EC 5.1.3.3
   beta D-glucose <-> D-glucose  (cytosol)
   Genes: Q93_RS15960 or Q93_RS11620

22. Hexokinase (D-Glucose:ATP), EC 2.7.1.1, 2.7.1.2
   ATP + D-glucose -> ADP + D-Glucose 6-phosphate + H+  (cytosol)
   Genes: Q93_RS19620

23. Enolase, EC 4.2.1.11
   D-Glycerate 2-phosphate <-> H2O + Phosphoenolpyruvate  (cytosol)
   Genes: 1151186.3.147_3.peg

24. Pyruvate Kinase, EC 2.7.1.40
   ADP + H+ + Phosphoenolpyruvate -> ATP + Pyruvate  (cytosol)
   Genes: 1151186.3.3002_36.peg

25. L-Lactate Dehydrogenase, EC 1.1.1.27
   L-lactate + NAD+ <-> H+ + NADH + Pyruvate  (cytosol)
   Genes: Q93_RS17460 or Q93_RS09285

26. Pyruvate,phosphate dikinase., EC 2.7.9.1
   ATP + phosphate + Pyruvate -> AMP + H+ + Phosphoenolpyruvate + Diphosphate  (cytosol)
   Genes: Q93_RS20595

27. fructose-1-phosphate kinase, EC 2.7.1.56
   ATP + D-Fructose 1-phosphate -> ADP + D-Fructose 1,6-bisphosphate + H+  (cytosol)
   Genes: (Q93_RS17060 or Q93_RS17180) and (Q93_RS15195 or Q93_RS17180)

28. ATPD-glucose 6-phosphotransferase, EC 2.7.1.1
   ATP + beta D-glucose -> ADP + beta-D-glucose 6-phosphate + H+  (cytosol)
   Genes: Q93_RS19620

29. Phosphofructokinase, EC 2.7.1.11
   ATP + D-Tagatose 6-phosphate -> ADP + H+ + D-Tagatose 1,6-biphosphate  (cytosol)
   Genes: ((Q93_RS17060 or Q93_RS17180) and (Q93_RS15195 or Q93_RS17180)) or Q93_RS20490

30. Phosphoglycerate Mutase, EC 5.4.2.1, 5.4.2.11, 5.4.2.12
   D-Glycerate 2-phosphate <-> 3-Phospho-D-glycerate  (cytosol)
   Genes: 1151186.3.1913_33.peg or 1151186.3.2536_33.peg

Genes: Q93_RS10685, Q93_RS10780, Q93_RS14255, Q93_RS12460, Q93_RS13290, Q93_RS07455, Q93_RS10775, Q93_RS14390, Q93_RS16230, Q93_RS04145, 1151186.3.147_3.peg, 1151186.3.843_5.peg, 1151186.3.1175_9.peg, Q93_RS17060, Q93_RS17180, Q93_RS15195, Q93_RS13315, Q93_RS15960, Q93_RS11620, Q93_RS19620, Q93_RS17460, Q93_RS09285, Q93_RS13015, Q93_RS14510, Q93_RS13020, 1151186.3.3003_22.peg, Q93_RS20490, 1151186.3.1086_27.peg, 1151186.3.149_30.peg, 1151186.3.1913_33.peg, 1151186.3.2536_33.peg, Q93_RS15955, Q93_RS08125, Q93_RS20595, 1151186.3.3002_36.peg, 1151186.3.148_45.peg

Subsystem: Glycolysis/gluconeogenesis